Transport, Nuclear in Komagataella phaffii GS115
Subsystem of pcSecPichia_NG (edkerk/pcSecYeastSpecies), a genome-scale metabolic model of Komagataella phaffii GS115. It holds 32 reactions.
The model file names no subsystems; reactions are grouped by the subsystem or pathway that their identifiers have in BiGG, VMH, KEGG or MetaCyc, so a group may be only a fragment of its pathway.

reaction | equation | compartment | EC | gene rule | PMID
ATPtn: ATP transport into nucleus | ATP [cytoplasm] ⇌ ATP [nucleus] | several | - | - | -
DUDPtn: DUDP nuclear transport | dUDP [cytoplasm] ⇌ dUDP [nucleus] | several | - | - | -
MI13456Ptn: MI13456Ptn nuclear transport | 1D-myo-Inositol 1,3,4,5,6-pentakisphosphate [cytoplasm] ⇌ 1D-myo-Inositol 1,3,4,5,6-pentakisphosphate [nucleus] | several | - | - | -
DNADtn: deamido-NAD nuclear transport | Deamino-NAD+ [cytoplasm] ⇌ Deamino-NAD+ [nucleus] | several | - | - | -
ACCOAtn: acetyl-CoA transport, nuclear | Acetyl-CoA [cytoplasm] ⇌ Acetyl-CoA [nucleus] | several | - | - | -
AKGt2n: 2-oxoglutarate nuclear transport via proton symport | H+ [cytoplasm] + 2-Oxoglutarate [cytoplasm] ⇌ H+ [nucleus] + 2-Oxoglutarate [nucleus] | several | - | - | -
CBPtn: carbamoyl phosphate nuclear transport via diffusion | Carbamoyl phosphate [cytoplasm] ⇌ Carbamoyl phosphate [nucleus] | several | - | - | -
CDPtn: CDP nuclear transport | CDP [cytoplasm] ⇌ CDP [nucleus] | several | - | - | -
COAtn: coenzyme A transport, nuclear | CoA [cytoplasm] ⇌ CoA [nucleus] | several | - | - | -
DADPtn: DADP nuclear transport | dADP [cytoplasm] ⇌ dADP [nucleus] | several | - | - | -
DCDPtn: dCDP nuclear transport | dCDP [cytoplasm] ⇌ dCDP [nucleus] | several | - | - | -
DGDPtn: dGDP nuclear transport | dGDP [cytoplasm] ⇌ dGDP [nucleus] | several | - | - | -
DUMPtn: dUMP nuclear transport | dUMP [cytoplasm] ⇌ dUMP [nucleus] | several | - | - | -
FORtrn: Formate transport, nuclear | Formate [mitochondrion] → Formate [cytoplasm] | several | - | - | -
GDPtn: GDP nuclear transport | GDP [cytoplasm] ⇌ GDP [nucleus] | several | - | - | -
GLNt2n: glutamine nuclear transport via proton symport | H+ [cytoplasm] + L-Glutamine [cytoplasm] ⇌ H+ [nucleus] + L-Glutamine [nucleus] | several | - | - | -
GLUt2n: glutamate nuclear transport via proton symport | H+ [cytoplasm] + L-Glutamate [cytoplasm] ⇌ H+ [nucleus] + L-Glutamate [nucleus] | several | - | - | -
H2O2tn: hydrogen peroxide nuclear transport | H2O2 [cytoplasm] ⇌ H2O2 [nucleus] | several | - | - | -
MINOHPtn: inositol hexakisphosphate nuclear transport (diffusion) | myo-Inositol hexakisphosphate [cytoplasm] ⇌ myo-Inositol hexakisphosphate [nucleus] | several | - | - | -
NADtn: NAD transport, nuclear through pores | NAD+ [nucleus] ⇌ NAD+ [cytoplasm] | several | - | - | -
NH4tn: ammonia nuclear transport | Ammonium [cytoplasm] ⇌ Ammonium [nucleus] | several | - | - | -
PIt2n: phosphate nuclear transport via proton symport | H+ [cytoplasm] + Phosphate [cytoplasm] ⇌ H+ [nucleus] + Phosphate [nucleus] | several | - | - | -
PTD1INOtn_SC: phosphatidyl-1D-myo-insoitol nuclear transport, yeast-specific | phosphatidyl-1D-myo-inositol, yeast-specific [cytoplasm] ⇌ phosphatidyl-1D-myo-inositol, yeast-specific [nucleus] | several | - | - | -
UMPtn: UMP nuclear transport | UMP [cytoplasm] ⇌ UMP [nucleus] | several | - | - | -
AMPtn: AMP transport via diffusion (cytosol to nucleus) | AMP [nucleus] ⇌ AMP [cytoplasm] | several | - | - | -
MI145Ptn: 1D-myo-Inositol 1,4,5-phosphate transport into nucleus | 1D-myo-Inositol 1,4,5-trisphosphate [cytoplasm] ⇌ 1D-myo-Inositol 1,4,5-trisphosphate [nucleus] | several | - | - | -
CBASPtn: N-carbomoyl-L-aspartate transport, diffusion | N-Carbamoyl-L-aspartate [nucleus] ⇌ N-Carbamoyl-L-aspartate [cytoplasm] | several | - | - | -
CO2tn: CO2 nuclear transport via diffusion | CO2 [nucleus] ⇌ CO2 [cytoplasm] | several | - | - | -
H2Otn: H2O transport, nuclear | H2O [nucleus] ⇌ H2O [cytoplasm] | several | - | - | -
HCO3tn: bicarbonate nuclear transport via diffusion | Bicarbonate [cytoplasm] ⇌ Bicarbonate [nucleus] | several | - | - | -
ASPt5n: L-aspartate nuclear transport via diffusion | L-Aspartate [nucleus] ⇌ L-Aspartate [cytoplasm] | several | - | - | -
ASPt2n: aspartate nuclear transport via proton symport | H+ [cytoplasm] + L-Aspartate [cytoplasm] ⇌ H+ [nucleus] + L-Aspartate [nucleus] | several | - | - | -